One subsystem of AGORA2 Staphylococcus aureus subsp aureus 21283, a genome-scale metabolic model of Staphylococcus aureus subsp aureus 21283, version 2.01: 3 reactions and 5 genes.

reaction | equation | compartment | EC | gene rule | PMID
prephenate dehydrogenase | NAD+ + Prephenate -> 3-(4-hydroxyphenyl)pyruvate + CO2 + NADH | cytosol | 1.3.1.12 | 904754.3.1079_15.peg | -
Tyrosine Transaminase | 2-Oxoglutarate + L-tyrosine <-> 3-(4-hydroxyphenyl)pyruvate + L-glutamate | cytosol | 2.6.1.1, 2.6.1.5, 2.6.1.57, 2.6.1.9 | 904754.3.1316_21.peg or 904754.3.1627_17.peg or 904754.3.689_21.peg | -
PrephenateNADP+ oxidoreductase(decarboxylating) | NADP+ + Prephenate -> 3-(4-hydroxyphenyl)pyruvate + CO2 + NADPH | cytosol | 1.3.1.13 | SA21283_RS09170 | -

Subsystem: Tyrosine metabolism